A KEGG organism pathway
Organism: Geobacter metallireducens (Prokaryotes > Bacteria > Thermodesulfobacteriota > Geobacter) (part 2 of 2)
Projected from a reference pathway through KEGG orthologs, so not all of it need apply to this organism.

## Further reactions
  Oxaloacetate <=> Phosphoenolpyruvate. ATP + Oxaloacetate <=> ADP + Phosphoenolpyruvate + CO2 (R00341, EC 4.1.1.49). Catalysed by phosphoenolpyruvate carboxykinase (ATP): Gmet_3169.
  Pyruvate <=> Phosphoenolpyruvate. ATP + Pyruvate + H2O <=> AMP + Phosphoenolpyruvate + Orthophosphate (R00199, EC 2.7.9.2). Catalysed by pyruvate, water dikinase: ppsA (Gmet_0770).
  Pyruvate <=> Phosphoenolpyruvate. ATP + Pyruvate <=> ADP + Phosphoenolpyruvate (R00200, EC 2.7.1.40). Catalysed by pyruvate kinase: pyk (Gmet_0122).
  Pyruvate <=> Acetyl-CoA. Pyruvate + CoA + NAD+ <=> Acetyl-CoA + CO2 + NADH + H+ (R00209, EC 1.2.1.104). Catalysed by pyruvate dehydrogenase E1 component subunit alpha: bkdA (Gmet_2509), pdhA (Gmet_2760); pyruvate dehydrogenase E1 component subunit beta: bkdB (Gmet_2510), pdhB (Gmet_2753); dihydrolipoyl dehydrogenase: lpdA-2, lpdA-1; pyruvate dehydrogenase E2 component (dihydrolipoyllysine-residue acetyltransferase): bkdF (Gmet_2511), aceF (Gmet_2752).
  Pyruvate <=> Acetyl-CoA. 2 Reduced ferredoxin + Acetyl-CoA + CO2 + 2 H+ <=> 2 Oxidized ferredoxin + Pyruvate + CoA (R01196, EC 1.2.7.1, 1.2.7.11). Catalysed by 2-oxoglutarate/2-oxoacid ferredoxin oxidoreductase subunit alpha: vorA (Gmet_1307), korA (Gmet_1362); 2-oxoglutarate/2-oxoacid ferredoxin oxidoreductase subunit beta: vorB (Gmet_1308), korB (Gmet_1363); pyruvate-ferredoxin/flavodoxin oxidoreductase: por (Gmet_3419).
  Oxaloacetate <=> Phosphoenolpyruvate. GTP + Oxaloacetate <=> GDP + Phosphoenolpyruvate + CO2 (R00431, EC 4.1.1.32). Catalysed by phosphoenolpyruvate carboxykinase (GTP): pckA (Gmet_2638).
  Oxaloacetate <=> Phosphoenolpyruvate. ITP + Oxaloacetate <=> IDP + Phosphoenolpyruvate + CO2 (R00726, EC 4.1.1.32). Catalysed by phosphoenolpyruvate carboxykinase (GTP): pckA.
  4-Coumarate <=> 4-Hydroxystyrene. 4-Coumarate <=> 4-Hydroxystyrene + CO2 (R02952, EC 4.1.1.102). Catalysed by flavin prenyltransferase: Gmet_2105, Gmet_3392.
  L-Tyrosine <=> 3-(4-Hydroxyphenyl)pyruvate. L-Tyrosine + 2-Oxoglutarate <=> 3-(4-Hydroxyphenyl)pyruvate + L-Glutamate (R00734, EC 2.6.1.1, 2.6.1.9). Catalysed by histidinol-phosphate aminotransferase: hisC; aspartate aminotransferase: Gmet_0732.
  Dimethylallyl diphosphate <=> tRNA containing 6-isopentenyladenosine. Dimethylallyl diphosphate + tRNA adenine <=> Diphosphate + tRNA containing 6-isopentenyladenosine (R01122, EC 2.5.1.75). Catalysed by tRNA dimethylallyltransferase: miaA (Gmet_2052).
  Dimethylallyl diphosphate <=> 1-Hydroxy-2-methyl-2-butenyl 4-diphosphate. Dimethylallyl diphosphate + 2 Oxidized ferredoxin + H2O <=> 1-Hydroxy-2-methyl-2-butenyl 4-diphosphate + 2 Reduced ferredoxin + 2 H+ (R08210, EC 1.17.7.4). Catalysed by 4-hydroxy-3-methylbut-2-en-1-yl diphosphate reductase: ispH.
  Chorismate <=> 3-[(1-Carboxyvinyl)oxy]benzoate. Chorismate <=> 3-[(1-Carboxyvinyl)oxy]benzoate + H2O (R10666, EC 4.2.1.151). Catalysed by chorismate dehydratase: mqnA (Gmet_0986).
  3-[(1-Carboxyvinyl)oxy]benzoate <=> 6-Amino-6-deoxyfutalosine. S-Adenosyl-L-methionine + 3-[(1-Carboxyvinyl)oxy]benzoate + H2O <=> 6-Amino-6-deoxyfutalosine + L-Methionine + HCO3- (R10667, EC 2.5.1.120). Catalysed by aminodeoxyfutalosine synthase: mqnC-2 (Gmet_3391).
  Dehypoxanthine futalosine <=> Cyclic dehypoxanthine futalosine. Dehypoxanthine futalosine + S-Adenosyl-L-methionine <=> Cyclic dehypoxanthine futalosine + 5'-Deoxyadenosine + L-Methionine (R08588, EC 1.21.98.1). Catalysed by cyclic dehypoxanthinyl futalosine synthase: mqnC-1 (Gmet_3390).
  Cyclic dehypoxanthine futalosine <=> 1,4-Dihydroxy-6-naphthoate. Cyclic dehypoxanthine futalosine <=> 1,4-Dihydroxy-6-naphthoate + Glycerone (R08589, EC 4.1.99.29). Catalysed by 5,8-dihydroxy-2-naphthoate synthase: mqnD (Gmet_3380).
  Menaquinone <=> Menaquinol. Menaquinone + H+ + NADH <=> Menaquinol + NAD+ (R02964, EC 1.6.5.2). Catalysed by NAD(P)H dehydrogenase (quinone): wrbA (Gmet_0771), Gmet_1106.
  6-Amino-6-deoxyfutalosine <=> Futalosine. 6-Amino-6-deoxyfutalosine + H2O <=> Futalosine + Ammonia (R10695, EC 3.5.4.40). Catalysed by aminodeoxyfutalosine deaminase: Gmet_1645.
  Futalosine <=> Dehypoxanthine futalosine. Futalosine + H2O <=> Dehypoxanthine futalosine + Hypoxanthine (R08587, EC 3.2.2.26). Catalysed by futalosine hydrolase: mqnB (Gmet_3381).
  Phylloquinol <=> Phylloquinone. Phylloquinone + NADH + H+ <=> Phylloquinol + NAD+ (R03816, EC 1.6.5.2). Catalysed by NAD(P)H dehydrogenase (quinone): wrbA, Gmet_1106.
  2-Oxoglutarate <=> Succinyl-CoA. 2 Reduced ferredoxin + Succinyl-CoA + CO2 + 2 H+ <=> 2 Oxidized ferredoxin + 2-Oxoglutarate + CoA (R01197, EC 1.2.7.11, 1.2.7.3). Catalysed by 2-oxoglutarate/2-oxoacid ferredoxin oxidoreductase subunit alpha: vorA, korA; 2-oxoglutarate/2-oxoacid ferredoxin oxidoreductase subunit beta: vorB, korB; 2-oxoglutarate ferredoxin oxidoreductase subunit delta: vorD (Gmet_1306), korD (Gmet_1361); 2-oxoglutarate ferredoxin oxidoreductase subunit gamma: vorC (Gmet_1309), korC (Gmet_1364).
  2-Oxoglutarate <=> Succinyl-CoA. 2-Oxoglutarate + CoA + NAD+ <=> Succinyl-CoA + CO2 + NADH + H+ (R08549, EC 1.2.1.105). Catalysed by 2-oxoglutarate dehydrogenase E1 component: sucA (Gmet_2769); dihydrolipoyl dehydrogenase: lpdA-2, lpdA-1; 2-oxoglutarate dehydrogenase E2 component (dihydrolipoamide succinyltransferase): sucB (Gmet_2766).
  L-Glutamate <=> 2-Oxoglutarate. 2 L-Glutamate + NADP+ <=> L-Glutamine + 2-Oxoglutarate + NADPH + H+ (R00114, EC 1.4.1.13). Catalysed by glutamate synthase (NADPH) large chain: gltS (Gmet_0147).
  L-Glutamate <=> L-Glutamyl 5-phosphate. ATP + L-Glutamate <=> ADP + L-Glutamyl 5-phosphate (R00239, EC 2.7.2.11). Catalysed by glutamate 5-kinase: proB (Gmet_3198).
  L-Glutamate <=> N-Acetyl-L-glutamate. Acetyl-CoA + L-Glutamate <=> CoA + N-Acetyl-L-glutamate (R00259, EC 2.3.1.1). Catalysed by amino-acid N-acetyltransferase: argA (Gmet_0946); glutamate N-acetyltransferase / amino-acid N-acetyltransferase: argJ (Gmet_0952).
  N-Acetyl-L-glutamate <=> N-Acetyl-L-glutamate 5-phosphate. ATP + N-Acetyl-L-glutamate <=> ADP + N-Acetyl-L-glutamate 5-phosphate (R02649, EC 2.7.2.8). Catalysed by acetylglutamate kinase: argB (Gmet_0203).
  Uroporphyrinogen I <=> Coproporphyrinogen I. Uroporphyrinogen I <=> Coproporphyrinogen I + 4 CO2 (R04972, EC 4.1.1.37). Catalysed by uroporphyrinogen decarboxylase: hemE, Gmet_2750.
  Coproporphyrinogen III <=> Coproporphyrin III. Coproporphyrinogen III + 3 Oxygen <=> Coproporphyrin III + 3 Hydrogen peroxide (R04178, EC 1.3.3.15). Catalysed by protoporphyrinogen/coproporphyrinogen III oxidase: hemY.
  13(1)-Oxo-magnesium-protoporphyrin IX 13-monomethyl ester <=> Divinylprotochlorophyllide. 13(1)-Oxo-magnesium-protoporphyrin IX 13-monomethyl ester + S-Adenosyl-L-methionine <=> Divinylprotochlorophyllide + 5'-Deoxyadenosine + L-Methionine (R06270, EC 1.21.98.3). Catalysed by anaerobic magnesium-protoporphyrin IX monomethyl ester cyclase: Gmet_0597.
  13(1)-Hydroxy-magnesium-protoporphyrin IX 13-monomethyl ester <=> 13(1)-Oxo-magnesium-protoporphyrin IX 13-monomethyl ester. 13(1)-Hydroxy-magnesium-protoporphyrin IX 13-monomethyl ester + S-Adenosyl-L-methionine <=> 13(1)-Oxo-magnesium-protoporphyrin IX 13-monomethyl ester + 5'-Deoxyadenosine + L-Methionine (R06269, EC 1.21.98.3). Catalysed by anaerobic magnesium-protoporphyrin IX monomethyl ester cyclase: Gmet_0597.
  Magnesium protoporphyrin monomethyl ester <=> 13(1)-Hydroxy-magnesium-protoporphyrin IX 13-monomethyl ester. Magnesium protoporphyrin monomethyl ester + S-Adenosyl-L-methionine + H2O <=> 13(1)-Hydroxy-magnesium-protoporphyrin IX 13-monomethyl ester + 5'-Deoxyadenosine + L-Methionine (R06268, EC 1.21.98.3). Catalysed by anaerobic magnesium-protoporphyrin IX monomethyl ester cyclase: Gmet_0597.
  Heme <=> Heme O. Heme + H2O + trans,trans-Farnesyl diphosphate <=> Heme O + Diphosphate (R07411, EC 2.5.1.141). Catalysed by heme o synthase: ctaB (Gmet_0253).
  3-Phospho-D-glycerate <=> 3-Phospho-D-glyceroyl phosphate. ATP + 3-Phospho-D-glycerate <=> ADP + 3-Phospho-D-glyceroyl phosphate (R01512, EC 2.7.2.3). Catalysed by phosphoglycerate kinase: pgk (Gmet_1947).
  3-Phospho-D-glycerate <=> 3-Phosphonooxypyruvate. 3-Phospho-D-glycerate + NAD+ <=> 3-Phosphonooxypyruvate + NADH + H+ (R01513, EC 1.1.1.95). Catalysed by D-3-phosphoglycerate dehydrogenase / 2-oxoglutarate reductase: serA (Gmet_2378).
  L-Serine <=> Pyruvate. L-Serine <=> Pyruvate + Ammonia (R00220, EC 4.3.1.19). Catalysed by threonine dehydratase: tdcB (Gmet_3072).
  L-Cystathionine <=> L-Homocysteine. L-Cystathionine + H2O <=> L-Homocysteine + Ammonia + Pyruvate (R01286, EC 4.4.1.13). Catalysed by cysteine-S-conjugate beta-lyase: metC-2 (Gmet_0699).
  L-Homocysteine <=> L-Methionine. 5-Methyltetrahydrofolate + L-Homocysteine <=> Tetrahydrofolate + L-Methionine (R00946, EC 2.1.1.13). Catalysed by 5-methyltetrahydrofolate--homocysteine methyltransferase: metH (Gmet_0549); methionine synthase / methylenetetrahydrofolate reductase (NADH): metF-2 (Gmet_0504).
  2-(2'-Methylthio)ethylmalic acid <=> 3-(2'-Methylthio)ethylmalic acid (R08620, EC 4.2.1.170). Catalysed by 3-isopropylmalate/(R)-2-methylmalate dehydratase large subunit: leuC.
  2-Oxo-5-methylthiopentanoic acid <=> Homomethionine. 2-Oxo-5-methylthiopentanoic acid + L-Amino acid <=> Homomethionine + 2-Oxo acid (R08622, EC 2.6.1.-). Catalysed by branched-chain amino acid aminotransferase: ilvE.
  2-Phospho-D-glycerate <=> Phosphoenolpyruvate. 2-Phospho-D-glycerate <=> Phosphoenolpyruvate + H2O (R00658, EC 4.2.1.11). Catalysed by enolase 1/2/3: eno (Gmet_2372).
  2-Phospho-D-glycerate <=> 3-Phospho-D-glycerate (R01518, EC 5.4.2.11, 5.4.2.12). Catalysed by 2,3-bisphosphoglycerate-dependent phosphoglycerate mutase: gpmA (Gmet_1653); 2,3-bisphosphoglycerate-independent phosphoglycerate mutase: gpmI (Gmet_3203); 2,3-bisphosphoglycerate-independent phosphoglycerate mutase: Gmet_1428.
  Ammonia <=> Carbamoyl phosphate. ATP + Ammonia + HCO3- <=> ADP + Carbamoyl phosphate + H2O (R00150, EC 2.7.2.2). Catalysed by carbamate kinase: cpkA (Gmet_2786).
  Ammonia <=> L-Glutamine. L-Glutamine + H2O <=> L-Glutamate + Ammonia (R00256, EC 3.5.1.2, 6.3.5.5). Catalysed by carbamoyl-phosphate synthase large subunit: carB-2, carB-1; carbamoyl-phosphate synthase small subunit: carA; phosphoribosylformylglycinamidine synthase subunit PurQ / glutaminase: purQ (Gmet_1940).
  L-Proline <=> (S)-1-Pyrroline-5-carboxylate. L-Proline + NAD+ <=> (S)-1-Pyrroline-5-carboxylate + NADH + H+ (R01248, EC 1.5.1.2). Catalysed by pyrroline-5-carboxylate reductase: proC (Gmet_0899).
  L-Proline <=> (S)-1-Pyrroline-5-carboxylate. L-Proline + NADP+ <=> (S)-1-Pyrroline-5-carboxylate + NADPH + H+ (R01251, EC 1.5.1.2). Catalysed by pyrroline-5-carboxylate reductase: proC.
  L-Proline <=> (S)-1-Pyrroline-5-carboxylate. L-Proline + Quinone <=> (S)-1-Pyrroline-5-carboxylate + Hydroquinone (R01253, EC 1.5.5.2). Catalysed by RHH-type transcriptional regulator, proline utilization regulon repressor / proline dehydrogenase / delta 1-pyrroline-5-carboxylate dehydrogenase: putA (Gmet_3512).
  ATP + Glycerol <=> ADP + sn-Glycerol 3-phosphate (R00847, EC 2.7.1.30). Catalysed by glycerol kinase: glpK (Gmet_1676).
  CDP-diacylglycerol <=> Phosphatidylserine. CDP-diacylglycerol + L-Serine <=> CMP + Phosphatidylserine (R01800, EC 2.7.8.8). Catalysed by CDP-diacylglycerol---serine O-phosphatidyltransferase: pssA (Gmet_1264).
  Phosphatidylserine <=> Phosphatidylethanolamine. Phosphatidylserine <=> Phosphatidylethanolamine + CO2 (R02055, EC 4.1.1.65). Catalysed by phosphatidylserine decarboxylase: Gmet_1263, Gmet_1483.
  Phosphatidate <=> CDP-diacylglycerol. CTP + Phosphatidate <=> Diphosphate + CDP-diacylglycerol (R01799, EC 2.7.7.41). Catalysed by phosphatidate cytidylyltransferase: cdsA (Gmet_1255).
  Phosphatidate <=> 1-Acyl-sn-glycerol 3-phosphate. Phosphatidate + CoA <=> 1-Acyl-sn-glycerol 3-phosphate + Acyl-CoA (R02241, EC 2.3.1.51). Catalysed by 1-acyl-sn-glycerol-3-phosphate acyltransferase: Gmet_0363, Gmet_0934.
  1,2-Diacyl-sn-glycerol <=> Phosphatidate. ATP + 1,2-Diacyl-sn-glycerol <=> ADP + Phosphatidate (R02240, EC 2.7.1.107). Catalysed by diacylglycerol kinase (ATP): Gmet_2369.
  ADP <=> ATP. ATP + NDP <=> ADP + Nucleoside triphosphate (R00331, EC 2.7.4.6). Catalysed by nucleoside-diphosphate kinase: ndk (Gmet_2686).
  L-Glutamate 5-semialdehyde <=> L-Glutamyl 5-phosphate. L-Glutamate 5-semialdehyde + Orthophosphate + NADP+ <=> L-Glutamyl 5-phosphate + NADPH + H+ (R03313, EC 1.2.1.41). Catalysed by glutamate-5-semialdehyde dehydrogenase: proA (Gmet_3199).
  N-Acetyl-L-glutamate 5-semialdehyde <=> N-Acetyl-L-glutamate 5-phosphate. N-Acetyl-L-glutamate 5-semialdehyde + Orthophosphate + NADP+ <=> N-Acetyl-L-glutamate 5-phosphate + NADPH + H+ (R03443, EC 1.2.1.38). Catalysed by N-acetyl-gamma-glutamyl-phosphate reductase: argC (Gmet_0608).
  S-Adenosylmethioninamine + Putrescine <=> Spermidine. S-Adenosylmethioninamine + Putrescine <=> 5'-Methylthioadenosine + Spermidine (R01920, EC 2.5.1.16). Catalysed by spermidine synthase: Gmet_0583.
  sn-Glycerol 3-phosphate <=> Glycerone phosphate. sn-Glycerol 3-phosphate + NAD+ <=> Glycerone phosphate + NADH + H+ (R00842, EC 1.1.1.94). Catalysed by glycerol-3-phosphate dehydrogenase (NAD(P)+): gpsA (Gmet_0008).
  sn-Glycerol 3-phosphate <=> Glycerone phosphate. sn-Glycerol 3-phosphate + NADP+ <=> Glycerone phosphate + NADPH + H+ (R00844, EC 1.1.1.94). Catalysed by glycerol-3-phosphate dehydrogenase (NAD(P)+): gpsA.
  sn-Glycerol 3-phosphate <=> Glycerone phosphate. sn-Glycerol 3-phosphate + FAD <=> Glycerone phosphate + FADH2 (R00848, EC 1.1.5.3). Catalysed by glycerol-3-phosphate dehydrogenase: glpA (Gmet_1677).
  sn-Glycerol 3-phosphate <=> 1-Acyl-sn-glycerol 3-phosphate. Acyl phosphate + sn-Glycerol 3-phosphate <=> 1-Acyl-sn-glycerol 3-phosphate + Orthophosphate (R12241, EC 2.3.1.275). Catalysed by acyl phosphate:glycerol-3-phosphate acyltransferase: plsY (Gmet_3020).
  D-Ribulose 5-phosphate <=> D-Xylulose 5-phosphate (R01529, EC 5.1.3.1). Catalysed by ribulose-phosphate 3-epimerase: rpe (Gmet_0067).
  2-Polyprenyl-6-methoxy-1,4-benzoquinone <=> 2-Polyprenyl-3-methyl-6-methoxy-1,4-benzoquinone. 2-Polyprenyl-6-methoxy-1,4-benzoquinone + S-Adenosyl-L-methionine <=> 2-Polyprenyl-3-methyl-6-methoxy-1,4-benzoquinone + S-Adenosyl-L-homocysteine (R08774). Catalysed by demethylmenaquinone methyltransferase / 2-methoxy-6-polyprenyl-1,4-benzoquinol methylase: Gmet_1167.
  D-Fructose 6-phosphate <=> D-Fructose 1,6-bisphosphate. ATP + D-Fructose 6-phosphate <=> ADP + D-Fructose 1,6-bisphosphate (R00756, EC 2.7.1.11). Catalysed by 6-phosphofructokinase 1: pfk-2 (Gmet_0938); ATP-dependent phosphofructokinase / diphosphate-dependent phosphofructokinase: pfk-1 (Gmet_1640).
  D-Fructose 1,6-bisphosphate <=> Glycerone phosphate + D-Glyceraldehyde 3-phosphate (R01068, EC 4.1.2.13). Catalysed by fructose-bisphosphate aldolase, class II: Gmet_1761, Gmet_2383.
  D-Glyceraldehyde 3-phosphate <=> Glycerone phosphate (R01015, EC 5.3.1.1). Catalysed by triosephosphate isomerase (TIM): tpi (Gmet_1948).
  D-Glyceraldehyde 3-phosphate <=> 3-Phospho-D-glyceroyl phosphate. D-Glyceraldehyde 3-phosphate + Orthophosphate + NAD+ <=> 3-Phospho-D-glyceroyl phosphate + NADH + H+ (R01061, EC 1.2.1.12). Catalysed by glyceraldehyde 3-phosphate dehydrogenase (phosphorylating): gapB (Gmet_1211), gapA (Gmet_1946).
  D-Glyceraldehyde 3-phosphate + D-Fructose 6-phosphate <=> D-Erythrose 4-phosphate + D-Xylulose 5-phosphate. D-Fructose 6-phosphate + D-Glyceraldehyde 3-phosphate <=> D-Erythrose 4-phosphate + D-Xylulose 5-phosphate (R01067, EC 2.2.1.1). Catalysed by transketolase: tkt (Gmet_0178), tklA (Gmet_0551), tklB (Gmet_0552).
  D-Glyceraldehyde 3-phosphate + Sedoheptulose 7-phosphate <=> D-Xylulose 5-phosphate + D-Ribose 5-phosphate. Sedoheptulose 7-phosphate + D-Glyceraldehyde 3-phosphate <=> D-Ribose 5-phosphate + D-Xylulose 5-phosphate (R01641, EC 2.2.1.1). Catalysed by transketolase: tkt, tklA, tklB.
  D-Ribose 5-phosphate <=> 5-Phospho-alpha-D-ribose 1-diphosphate. ATP + D-Ribose 5-phosphate <=> AMP + 5-Phospho-alpha-D-ribose 1-diphosphate (R01049, EC 2.7.6.1). Catalysed by ribose-phosphate pyrophosphokinase: prsA (Gmet_2848).
  D-Ribose 5-phosphate <=> D-Ribulose 5-phosphate (R01056, EC 5.3.1.6). Catalysed by ribose 5-phosphate isomerase B: rpiB-1 (Gmet_1604), rpiB-2 (Gmet_2621).
  D-Glyceraldehyde 3-phosphate + Sedoheptulose 7-phosphate <=> D-Erythrose 4-phosphate + D-Fructose 6-phosphate. Sedoheptulose 7-phosphate + D-Glyceraldehyde 3-phosphate <=> D-Erythrose 4-phosphate + D-Fructose 6-phosphate (R08575, EC 2.2.1.2). Catalysed by transaldolase: Gmet_0497.
  D-Fructose 6-phosphate <=> D-Fructose 1,6-bisphosphate. D-Fructose 1,6-bisphosphate + H2O <=> D-Fructose 6-phosphate + Orthophosphate (R00762, EC 3.1.3.11). Catalysed by fructose-1,6-bisphosphatase I: fbp (Gmet_1921).
  D-Fructose 6-phosphate <=> D-Fructose 1,6-bisphosphate. Diphosphate + D-Fructose 6-phosphate <=> Orthophosphate + D-Fructose 1,6-bisphosphate (R00764, EC 2.7.1.90). Catalysed by ATP-dependent phosphofructokinase / diphosphate-dependent phosphofructokinase: pfk-1.
  2-Oxoadipate <=> Glutaryl-CoA. 2-Oxoadipate + CoA + NAD+ <=> Glutaryl-CoA + CO2 + NADH + H+ (R01933, EC 1.2.1.-). Catalysed by dihydrolipoyl dehydrogenase: lpdA-2, lpdA-1; 2-oxoglutarate dehydrogenase E2 component (dihydrolipoamide succinyltransferase): sucB.
  Glutaryl-CoA <=> Crotonoyl-CoA. Glutaryl-CoA + Electron-transferring flavoprotein <=> Crotonoyl-CoA + Reduced electron-transferring flavoprotein + CO2 (R02488, EC 1.3.8.6). Catalysed by glutaryl-CoA dehydrogenase: bamM (Gmet_2075).
  Indole <=> L-Tryptophan. L-Serine + Indole <=> L-Tryptophan + H2O (R00674, EC 4.2.1.20). Catalysed by tryptophan synthase alpha chain: trpA; tryptophan synthase beta chain: trpB1; tryptophan synthase beta chain: trpB2.
  L-Arginine <=> Agmatine. L-Arginine <=> Agmatine + CO2 (R00566, EC 4.1.1.19). Catalysed by arginine decarboxylase: speA (Gmet_0904).
  Agmatine <=> N1-[(S)-3-amino-3-carboxypropyl]agmatine. N1-[(S)-3-amino-3-carboxypropyl]agmatine + NADP+ + H2O <=> Agmatine + L-Aspartate 4-semialdehyde + NADPH + H+ (R13291, EC 1.5.1.55). Catalysed by carboxyaminopropylagmatine dehydrogenase: Gmet_0902.
  N1-[(S)-3-amino-3-carboxypropyl]agmatine <=> N1-(3-Aminopropyl)agmatine. N1-[(S)-3-amino-3-carboxypropyl]agmatine <=> N1-(3-Aminopropyl)agmatine + CO2 (R13284, EC 4.1.1.127). Catalysed by carboxyaminopropylagmatine decarboxylase: nspC (Gmet_0903).
  Prephenate <=> 3-(4-Hydroxyphenyl)pyruvate. Prephenate + NAD+ <=> 3-(4-Hydroxyphenyl)pyruvate + CO2 + NADH + H+ (R01728, EC 1.3.1.12). Catalysed by prephenate dehydrogenase: tyrA (Gmet_0863).
  Isocitrate <=> Oxalosuccinate. Isocitrate + NADP+ <=> Oxalosuccinate + NADPH + H+ (R01899, EC 1.1.1.42). Catalysed by isocitrate dehydrogenase: icd (Gmet_1359).
  Oxalosuccinate <=> 2-Oxoglutarate. Oxalosuccinate <=> 2-Oxoglutarate + CO2 (R00268, EC 1.1.1.42). Catalysed by isocitrate dehydrogenase: icd.
  (S)-Malate <=> Fumarate. (S)-Malate <=> Fumarate + H2O (R01082, EC 4.2.1.2). Catalysed by fumarate hydratase, class I: fumB (Gmet_2570).
  alpha-D-Glucose 6-phosphate <=> beta-D-Glucose 6-phosphate (R02739, EC 5.3.1.9). Catalysed by glucose-6-phosphate isomerase: pgi (Gmet_2458).
  beta-D-Glucose 6-phosphate <=> D-Glucono-1,5-lactone 6-phosphate. beta-D-Glucose 6-phosphate + NADP+ <=> D-Glucono-1,5-lactone 6-phosphate + NADPH + H+ (R02736, EC 1.1.1.363, 1.1.1.49). Catalysed by glucose-6-phosphate 1-dehydrogenase: zwf (Gmet_2619).
  D-Glucono-1,5-lactone 6-phosphate <=> 6-Phospho-D-gluconate. D-Glucono-1,5-lactone 6-phosphate + H2O <=> 6-Phospho-D-gluconate (R02035, EC 3.1.1.31). Catalysed by 6-phosphogluconolactonase: pgl (Gmet_2618).
  6-Phospho-D-gluconate <=> D-Ribulose 5-phosphate. 6-Phospho-D-gluconate + NADP+ <=> D-Ribulose 5-phosphate + CO2 + NADPH + H+ (R01528, EC 1.1.1.44). Catalysed by 6-phosphogluconate dehydrogenase: gnd (Gmet_2620).
  6-Phospho-D-gluconate <=> D-Ribulose 5-phosphate. 6-Phospho-D-gluconate + NAD+ <=> D-Ribulose 5-phosphate + CO2 + NADH + H+ (R10221, EC 1.1.1.343). Catalysed by 6-phosphogluconate dehydrogenase: gnd.
  beta-D-Glucose 6-phosphate <=> D-Glucono-1,5-lactone 6-phosphate. beta-D-Glucose 6-phosphate + NAD+ <=> D-Glucono-1,5-lactone 6-phosphate + NADH + H+ (R10907, EC 1.1.1.363). Catalysed by glucose-6-phosphate 1-dehydrogenase: zwf.
  alpha-D-Glucose 6-phosphate <=> beta-D-Fructose 6-phosphate (R02740, EC 5.3.1.9). Catalysed by glucose-6-phosphate isomerase: pgi.
  alpha-D-Glucose 6-phosphate <=> D-Fructose 6-phosphate (R13199, EC 5.3.1.9). Catalysed by glucose-6-phosphate isomerase: pgi.
  D-Glucose 6-phosphate <=> D-Glucose. ATP + D-Glucose <=> ADP + D-Glucose 6-phosphate (R00299, EC 2.7.1.2). Catalysed by glucokinase: Gmet_1639.
  D-Glucose 6-phosphate <=> D-Fructose 6-phosphate (R00771, EC 5.3.1.9). Catalysed by glucose-6-phosphate isomerase: pgi.
  1D-myo-Inositol 3-phosphate <=> myo-Inositol. 1D-myo-Inositol 3-phosphate + H2O <=> myo-Inositol + Orthophosphate (R01187, EC 3.1.3.25). Catalysed by myo-inositol-1(or 4)-monophosphatase: hisN (Gmet_0697).
  Starch <=> D-Glucose 1-phosphate. Starch + Orthophosphate <=> Amylose + D-Glucose 1-phosphate (R02111, EC 2.4.1.1). Catalysed by glycogen phosphorylase: glgP (Gmet_0940), Gmet_2767, Gmet_3159; 4-alpha-glucanotransferase: malQ (Gmet_2391).
  Starch <=> Maltose + Dextrin. Starch <=> Dextrin + Maltose (R02112, EC 3.2.1.1). Catalysed by maltose alpha-D-glucosyltransferase / alpha-amylase: treS (Gmet_3469).
  Maltodextrin <=> Maltose. Maltodextrin + H2O <=> Maltose (R11262, EC 3.2.1.1). Catalysed by maltose alpha-D-glucosyltransferase / alpha-amylase: treS.
  L-Homoserine <=> O-Succinyl-L-homoserine. Succinyl-CoA + L-Homoserine <=> CoA + O-Succinyl-L-homoserine (R01777, EC 2.3.1.46). Catalysed by homoserine O-acetyltransferase/O-succinyltransferase: metX (Gmet_2783).
  Succinate <=> Succinyl-CoA. ATP + Succinate + CoA <=> ADP + Orthophosphate + Succinyl-CoA (R00405, EC 6.2.1.5). Catalysed by succinyl-CoA synthetase alpha subunit: sucD-1 (Gmet_0730), sucD-2 (Gmet_2068), sucD-3 (Gmet_2260); succinyl-CoA synthetase beta subunit: sucC-1 (Gmet_0729), sucC-2 (Gmet_2069), sucC-3 (Gmet_2261).
  Succinate <=> Fumarate. Quinone + Succinate <=> Hydroquinone + Fumarate (R02164, EC 1.3.5.1). Catalysed by succinate dehydrogenase flavoprotein subunit: sdhA (Gmet_0308), frdA (Gmet_2396); succinate dehydrogenase iron-sulfur subunit: sdhB (Gmet_0309), frdB (Gmet_2395); succinate dehydrogenase cytochrome b subunit: sdhE (Gmet_0310), frdC (Gmet_2397).
  L-Threonine <=> Glycine. L-Threonine <=> Glycine + Acetaldehyde (R00751, EC 4.1.2.48). Catalysed by threonine aldolase: ltaA (Gmet_0270), ltaE (Gmet_3503).
  L-Threonine <=> 2-Oxobutanoate. L-Threonine <=> 2-Oxobutanoate + Ammonia (R00996, EC 4.3.1.19). Catalysed by threonine dehydratase: tdcB.
  Fe-coproporphyrin III <=> Coproporphyrin III. Fe-coproporphyrin III + 2 H+ <=> Coproporphyrin III + Fe2+ (R11329, EC 4.99.1.9). Catalysed by protoporphyrin/coproporphyrin ferrochelatase: hemH.
  Aminofructose 6-phosphate <=> Iminoerythrose 4-phosphate. Aminofructose 6-phosphate + D-Ribose 5-phosphate <=> Iminoerythrose 4-phosphate + Sedoheptulose 7-phosphate (R06590, EC 2.2.1.1). Catalysed by transketolase: tkt, tklA, tklB.
  AMP <=> ADP. ATP + AMP <=> 2 ADP (R00127, EC 2.7.4.3). Catalysed by adenylate kinase: adk (Gmet_0647).
  IMP <=> 1-(5'-Phosphoribosyl)-5-formamido-4-imidazolecarboxamide. IMP + H2O <=> 1-(5'-Phosphoribosyl)-5-formamido-4-imidazolecarboxamide (R01127, EC 3.5.4.10). Catalysed by phosphoribosylaminoimidazolecarboxamide formyltransferase / IMP cyclohydrolase: purH (Gmet_2905).
  IMP <=> Xanthosine 5'-phosphate. IMP + NAD+ + H2O <=> Xanthosine 5'-phosphate + NADH + H+ (R01130, EC 1.1.1.205). Catalysed by IMP dehydrogenase: guaB (Gmet_2293).
  Xanthosine 5'-phosphate <=> Xanthine. Xanthosine 5'-phosphate + Diphosphate <=> Xanthine + 5-Phospho-alpha-D-ribose 1-diphosphate (R02142, EC 2.4.2.8). Catalysed by hypoxanthine phosphoribosyltransferase: Gmet_2716.
  Xanthosine 5'-phosphate <=> Xanthosine. Xanthosine 5'-phosphate + H2O <=> Xanthosine + Orthophosphate (R02719, EC 3.1.3.5). Catalysed by 5'/3'-nucleotidase: surE (Gmet_1419).
  Xanthosine <=> Xanthine. Xanthosine + Orthophosphate <=> Xanthine + alpha-D-Ribose 1-phosphate (R02297, EC 2.4.2.1). Catalysed by purine/pyrimidine-nucleoside phosphorylase: Gmet_1778.
  Sulfate <=> Adenylyl sulfate. ATP + Sulfate <=> Diphosphate + Adenylyl sulfate (R00529, EC 2.7.7.4). Catalysed by sulfate adenylyltransferase subunit 1: cysN (Gmet_2860); sulfate adenylyltransferase subunit 2: cysD (Gmet_2859).
  L-Asparagine <=> L-Aspartate. ATP + L-Aspartate + L-Glutamine + H2O <=> AMP + Diphosphate + L-Asparagine + L-Glutamate (R00578, EC 6.3.5.4). Catalysed by asparagine synthase (glutamine-hydrolysing): asnB-2 (Gmet_2024), asnB-1 (Gmet_2172).
  Ethanol <=> Acetaldehyde. Ethanol + NAD+ <=> Acetaldehyde + NADH + H+ (R00754, EC 1.1.1.1). Catalysed by alcohol dehydrogenase: Gmet_1046.
  5-Phosphoribosylamine <=> 5-Phospho-alpha-D-ribose 1-diphosphate. 5-Phosphoribosylamine + Diphosphate + L-Glutamate <=> L-Glutamine + 5-Phospho-alpha-D-ribose 1-diphosphate + H2O (R01072, EC 2.4.2.14). Catalysed by amidophosphoribosyltransferase: purF (Gmet_1939).
  L-Leucine <=> 4-Methyl-2-oxopentanoate. L-Leucine + 2-Oxoglutarate <=> 4-Methyl-2-oxopentanoate + L-Glutamate (R01090, EC 2.6.1.42). Catalysed by branched-chain amino acid aminotransferase: ilvE.
  Butanoyl-CoA <=> Crotonoyl-CoA. Butanoyl-CoA + FAD <=> FADH2 + Crotonoyl-CoA (R01175, EC 1.3.8.1). Catalysed by butyryl-CoA dehydrogenase: Gmet_1715.
  beta-D-Glucose <=> beta-D-Glucose 6-phosphate. ATP + beta-D-Glucose <=> ADP + beta-D-Glucose 6-phosphate (R01600, EC 2.7.1.2). Catalysed by glucokinase: Gmet_1639.
  Apo-[acyl-carrier protein] <=> Acyl-carrier protein. CoA + Apo-[acyl-carrier protein] <=> Adenosine 3',5'-bisphosphate + Acyl-carrier protein (R01625, EC 2.7.8.7). Catalysed by holo-[acyl-carrier protein] synthase: acpS (Gmet_1884).
  alpha-D-Glucose <=> alpha-D-Glucose 6-phosphate. ATP + alpha-D-Glucose <=> ADP + alpha-D-Glucose 6-phosphate (R01786, EC 2.7.1.2). Catalysed by glucokinase: Gmet_1639.
  (S)-3-Hydroxybutanoyl-CoA <=> Acetoacetyl-CoA. (S)-3-Hydroxybutanoyl-CoA + NAD+ <=> Acetoacetyl-CoA + NADH + H+ (R01975, EC 1.1.1.35). Catalysed by 3-hydroxyacyl-CoA dehydrogenase / enoyl-CoA hydratase / 3-hydroxybutyryl-CoA epimerase: Gmet_2196.
  N-Acetylornithine <=> N-Acetyl-L-glutamate 5-semialdehyde. N-Acetylornithine + 2-Oxoglutarate <=> N-Acetyl-L-glutamate 5-semialdehyde + L-Glutamate (R02283, EC 2.6.1.11). Catalysed by acetylornithine/N-succinyldiaminopimelate aminotransferase: argD (Gmet_0204).
  (R,R)-Butane-2,3-diol <=> (R)-Acetoin. (R,R)-Butane-2,3-diol + NAD+ <=> (R)-Acetoin + NADH + H+ (R02946, EC 1.1.1.4). Catalysed by (R,R)-butanediol dehydrogenase / meso-butanediol dehydrogenase / diacetyl reductase: Gmet_2235.
  (S)-3-Hydroxybutanoyl-CoA <=> Crotonoyl-CoA. (S)-3-Hydroxybutanoyl-CoA <=> Crotonoyl-CoA + H2O (R03026, EC 4.2.1.150, 4.2.1.17). Catalysed by short-chain-enoyl-CoA hydratase: Gmet_1572, Gmet_1575, Gmet_1716, Gmet_2071, Gmet_2212; 3-hydroxyacyl-CoA dehydrogenase / enoyl-CoA hydratase / 3-hydroxybutyryl-CoA epimerase: Gmet_2196.
  (S)-2-Methylbutanoyl-CoA <=> 2-Methylbut-2-enoyl-CoA. (S)-2-Methylbutanoyl-CoA + Acceptor <=> 2-Methylbut-2-enoyl-CoA + Reduced acceptor (R03172, EC 1.3.8.1). Catalysed by butyryl-CoA dehydrogenase: Gmet_1715.
  5-Phosphoribosylamine <=> 5'-Phosphoribosylglycinamide. ATP + 5-Phosphoribosylamine + Glycine <=> ADP + Orthophosphate + 5'-Phosphoribosylglycinamide (R04144, EC 6.3.4.13). Catalysed by phosphoribosylamine---glycine ligase: purD (Gmet_2904).
  5'-Phosphoribosylglycinamide <=> 5'-Phosphoribosyl-N-formylglycinamide. 10-Formyltetrahydrofolate + 5'-Phosphoribosylglycinamide <=> Tetrahydrofolate + 5'-Phosphoribosyl-N-formylglycinamide (R04325, EC 2.1.2.2). Catalysed by phosphoribosylglycinamide formyltransferase 1: purN (Gmet_1845).
  5'-Phosphoribosyl-N-formylglycinamide <=> 2-(Formamido)-N1-(5'-phosphoribosyl)acetamidine. ATP + 5'-Phosphoribosyl-N-formylglycinamide + L-Glutamine + H2O <=> ADP + Orthophosphate + 2-(Formamido)-N1-(5'-phosphoribosyl)acetamidine + L-Glutamate (R04463, EC 6.3.5.3). Catalysed by phosphoribosylformylglycinamidine synthase subunit PurQ / glutaminase: purQ; phosphoribosylformylglycinamidine synthase subunit PurSL: purSL (Gmet_1941).
  2-(Formamido)-N1-(5'-phosphoribosyl)acetamidine <=> Aminoimidazole ribotide. ATP + 2-(Formamido)-N1-(5'-phosphoribosyl)acetamidine <=> ADP + Orthophosphate + Aminoimidazole ribotide (R04208, EC 6.3.3.1). Catalysed by phosphoribosylformylglycinamidine cyclo-ligase: purM (Gmet_1844).
  5-Carboxyamino-1-(5-phospho-D-ribosyl)imidazole <=> 1-(5-Phospho-D-ribosyl)-5-amino-4-imidazolecarboxylate (R07405, EC 5.4.99.18). Catalysed by 5-(carboxyamino)imidazole ribonucleotide mutase: purE (Gmet_2903).
  1-(5-Phospho-D-ribosyl)-5-amino-4-imidazolecarboxylate <=> 1-(5'-Phosphoribosyl)-5-amino-4-(N-succinocarboxamide)-imidazole. ATP + 1-(5-Phospho-D-ribosyl)-5-amino-4-imidazolecarboxylate + L-Aspartate <=> ADP + Orthophosphate + 1-(5'-Phosphoribosyl)-5-amino-4-(N-succinocarboxamide)-imidazole (R04591, EC 6.3.2.6). Catalysed by phosphoribosylaminoimidazole-succinocarboxamide synthase: purC (Gmet_0916).
  1-(5'-Phosphoribosyl)-5-amino-4-(N-succinocarboxamide)-imidazole <=> 1-(5'-Phosphoribosyl)-5-amino-4-imidazolecarboxamide. 1-(5'-Phosphoribosyl)-5-amino-4-(N-succinocarboxamide)-imidazole <=> Fumarate + 1-(5'-Phosphoribosyl)-5-amino-4-imidazolecarboxamide (R04559, EC 4.3.2.2). Catalysed by adenylosuccinate lyase: purB (Gmet_1943).
  1-(5'-Phosphoribosyl)-5-amino-4-imidazolecarboxamide <=> 1-(5'-Phosphoribosyl)-5-formamido-4-imidazolecarboxamide. 10-Formyltetrahydrofolate + 1-(5'-Phosphoribosyl)-5-amino-4-imidazolecarboxamide <=> Tetrahydrofolate + 1-(5'-Phosphoribosyl)-5-formamido-4-imidazolecarboxamide (R04560, EC 2.1.2.3). Catalysed by phosphoribosylaminoimidazolecarboxamide formyltransferase / IMP cyclohydrolase: purH.
  5'-Phosphoribosylglycinamide <=> 5'-Phosphoribosyl-N-formylglycinamide. Formate + ATP + 5'-Phosphoribosylglycinamide <=> ADP + Orthophosphate + 5'-Phosphoribosyl-N-formylglycinamide (R06974, EC 6.3.1.21). Catalysed by phosphoribosylglycinamide formyltransferase 2: purT (Gmet_3193).
  (2S,3S)-3-Hydroxy-2-methylbutanoyl-CoA <=> 2-Methylacetoacetyl-CoA. (2S,3S)-3-Hydroxy-2-methylbutanoyl-CoA + NAD+ <=> 2-Methylacetoacetyl-CoA + NADH + H+ (R04203, EC 1.1.1.35). Catalysed by 3-hydroxyacyl-CoA dehydrogenase / enoyl-CoA hydratase / 3-hydroxybutyryl-CoA epimerase: Gmet_2196.
  (2S,3S)-3-Hydroxy-2-methylbutanoyl-CoA <=> 2-Methylbut-2-enoyl-CoA. (2S,3S)-3-Hydroxy-2-methylbutanoyl-CoA <=> 2-Methylbut-2-enoyl-CoA + H2O (R04204, EC 4.2.1.17). Catalysed by 3-hydroxyacyl-CoA dehydrogenase / enoyl-CoA hydratase / 3-hydroxybutyryl-CoA epimerase: Gmet_2196.
  2-Octaprenyl-6-methoxy-1,4-benzoquinone <=> 2-Octaprenyl-3-methyl-6-methoxy-1,4-benzoquinone. 2-Octaprenyl-6-methoxy-1,4-benzoquinone + S-Adenosyl-L-methionine <=> 2-Octaprenyl-3-methyl-6-methoxy-1,4-benzoquinone + S-Adenosyl-L-homocysteine (R04990). Catalysed by demethylmenaquinone methyltransferase / 2-methoxy-6-polyprenyl-1,4-benzoquinol methylase: Gmet_1167.
  Diplopterol <=> Squalene. Squalene + H2O <=> Diplopterol (R07323, EC 4.2.1.129). Catalysed by squalene-hopene/tetraprenyl-beta-curcumene cyclase: shc-2 (Gmet_0419), shc-1 (Gmet_2820).
  meso-2,3-Butanediol <=> (S)-Acetoin. meso-2,3-Butanediol + NAD+ <=> (S)-Acetoin + NADH + H+ (R10504, EC 1.1.1.-). Catalysed by (R,R)-butanediol dehydrogenase / meso-butanediol dehydrogenase / diacetyl reductase: Gmet_2235.
  UDP-glucose <=> D-Glucose 1-phosphate. UTP + D-Glucose 1-phosphate <=> Diphosphate + UDP-glucose (R00289, EC 2.7.7.9). Catalysed by UTP--glucose-1-phosphate uridylyltransferase: galU (Gmet_1159).
  D-Fructose <=> D-Fructose 6-phosphate. ATP + D-Fructose <=> ADP + D-Fructose 6-phosphate (R00760, EC 2.7.1.4). Catalysed by fructokinase: mak (Gmet_2805).
  alpha,alpha'-Trehalose 6-phosphate <=> alpha,alpha-Trehalose. alpha,alpha'-Trehalose 6-phosphate + H2O <=> alpha,alpha-Trehalose + Orthophosphate (R02778, EC 3.1.3.12). Catalysed by trehalose 6-phosphate phosphatase: Gmet_1090.
  Enzyme N6-(dihydrolipoyl)lysine + NAD+ <=> Enzyme N6-(lipoyl)lysine + NADH + H+ (R07618, EC 1.8.1.4). Catalysed by dihydrolipoyl dehydrogenase: lpdA-2, lpdA-1.

## Other genes on the map
  ppdK (Gmet_2940): pyruvate phosphate dikinase [K01006; EC 2.7.9.1]
  plsX (Gmet_1598): acyl-(acyl carrier protein)--phosphate acyltransferase [K03621; EC 2.3.1.274]
  aguB (Gmet_0710): N-carbamylputrescine amidohydrolase [K12251; EC 3.5.1.53]
  Gmet_2787: ornithine cyclodeaminase [K28013; EC 4.3.1.12]

This pathway is Biosynthesis of secondary metabolites - Geobacter metallireducens.
KEGG pathway gme01110

## Modules complete in this genome
  Lysine biosynthesis, DAP aminotransferase pathway, aspartate => lysine (M00527)
  Valine/isoleucine biosynthesis, pyruvate => valine / 2-oxobutanoate => isoleucine (M00019)
  Cysteine biosynthesis, serine => cysteine (M00021)
  Shikimate pathway, phosphoenolpyruvate + erythrose-4P => chorismate (M00022)
  Tryptophan biosynthesis, chorismate => tryptophan (M00023)
  Leucine biosynthesis, 2-oxoisovalerate => 2-oxoisocaproate (M00432)
  Siroheme biosynthesis, glutamyl-tRNA => siroheme (M00846)
  dTDP-L-Rha biosynthesis, Glc-1P => dTDP-L-Rha (M00793)
